Vitamin B12 metabolism in Enterobacter cloacae EcWSU1
Subsystem of AGORA 1.03 Enterobacter cloacae EcWSU1, a genome-scale metabolic model of Enterobacter cloacae EcWSU1. It holds 17 reactions and 10 genes.

- ATP + Cobinamide + H+ <-> Adenosyl cobinamide + triphosphate(5-) in the cytosol. Cobinamide adenyltransferase (EC 2.5.1.17), encoded by g.23417.CDS.2056.
- Adenosyl cobinamide + ATP -> Adenosyl cobinamide phosphate + ADP + H+ in the cytosol. Adenosyl cobinamide kinase (EC 2.7.1.156), encoded by g.23417.CDS.879.
- Adenosyl cobinamide phosphate + GTP + H+ -> Adenosine-GDP-cobinamide + Diphosphate in the cytosol. Adenosyl cobinamide phosphate guanyltransferase (EC 2.7.7.62), encoded by unknown gene.
- Adenosine-GDP-cobinamide + N1-(alpha-D-ribosyl)-5,6-dimethylbenzimidazole -> Adenosylcobalamin + GMP + H+ in the cytosol. Adenosylcobalamin 5-phosphate synthase (EC 2.7.8.26), encoded by unknown gene.
- Adenosyl cobinamide + GTP -> Adenosyl cobinamide phosphate + GDP + H+ in the cytosol. Adenosyl cobinamide kinase (GTP), encoded by g.23417.CDS.879.
- cobalt-precorrin 8 <-> Cobyrinate in the cytosol. precorrin-8X methylmutase (EC 5.4.99.60), encoded by g.23417.CDS.1626.
- 2 S-Adenosyl-L-methionine + Coproporphyrinogen III -> 2 CO2 + 2 5-Deoxyadenosine + 2 L-methionine + Protoporphyrinogen IX in the cytosol. Oxygen Independent coproporphyrinogen-III oxidase (EC 1.3.98.3, 1.3.99.22), encoded by g.23417.CDS.4145.
- 3 Fumarate + Protoporphyrinogen IX -> Protoporphyrin + 3 Succinate in the cytosol. protoporphyrinogen oxidase (anaerobic) (EC 1.3.3.4), encoded by g.23417.CDS.4352.
- 2 Cob(II)yrinate a,c diamide + NADH -> 2 Cob(I)yrinate a,c diamide + H+ + NAD+ in the cytosol. cob(II)yrinic acid a,c-diamide reductase, encoded by 1045856.3.peg.2450.
- ATP + Cob(I)yrinate a,c diamide + H+ -> Adenosyl cobyrinate diamide + triphosphate(5-) in the cytosol. cob(I)yrinic acid a,c-diamide adenosyltransferase (EC 2.5.1.17), encoded by 1045856.3.peg.2450.
- H+ + Precorrin 8 -> Hydrogenobyrinate in the cytosol. precorrin-8X methylmutase (EC 5.4.99.61), encoded by g.23417.CDS.1626.
- N1-(5-Phospho-alpha-D-ribosyl)-5,6-dimethylbenzimidazole + H2O -> phosphate + N1-(alpha-D-ribosyl)-5,6-dimethylbenzimidazole in the cytosol. alpha-ribazole 5-phosphate phosphatase (EC 3.1.3.73), encoded by unknown gene.
- S-Adenosyl-L-methionine + Uroporphyrinogen III <-> S-Adenosyl-L-homocysteine + H+ + Precorrin 1 in the cytosol. S adenosyl L methionine uroporphyrinogen III C methyltransferase, encoded by g.23417.CDS.4264 or g.23417.CDS.3423.
- S-Adenosyl-L-methionine + Precorrin 1 <-> S-Adenosyl-L-homocysteine + dihydrosirohydrochlorin in the cytosol. S adenosyl L methionine precorrin 1 C methyltransferase, encoded by g.23417.CDS.3423 or g.23417.CDS.4264.
- Co2+ + dihydrosirohydrochlorin -> cobalt-precorrin 2 + 3 H+ in the cytosol. sirohydrochlorin cobaltochelatase (EC 4.99.1.3), encoded by 1045856.3.peg.3486 or 1045856.3.peg.4057.
- dihydrosirohydrochlorin + NAD+ -> H+ + NADH + sirohydrochlorin in the cytosol. sirohydrochlorin dehydrogenase (NAD) (EC 1.3.1.76), encoded by unknown gene.
- Fe2+ + sirohydrochlorin -> 3 H+ + Siroheme in the cytosol. sirohydrochlorin ferrochelatase (EC 4.99.1.4), encoded by g.23417.CDS.4264 or g.23417.CDS.3423.